# Base excision repair - Plasmodium falciparum HB3
KEGG pathway pfh03410
Organism: Plasmodium falciparum HB3 (Eukaryotes > Protists > Alveolates > Apicomplexans)
Genes are placed on KEGG's reference pathway by orthology. The organism may not use every step.
Class: Genetic Information Processing > Replication and repair

[Genes]
- PFHG_00566: hypothetical protein similar to endonuclease III [K10773; EC 3.2.2.-, 4.2.99.18]
- PFHG_05125: uracil-DNA glycosylase [K03648; EC 3.2.2.27]
- PFHG_01914: conserved hypothetical protein [K03575; EC 3.2.2.31]
- PFHG_00019: conserved hypothetical protein [K03652; EC 3.2.2.21]
- PFHG_02836: apurinic/apyrimidinic endonuclease Apn1 [K10771; EC 3.1.11.2]
- PFHG_02443: conserved hypothetical protein [K08073; EC 3.1.3.32, 2.7.1.78]
- PFHG_02617: DNA polymerase delta catalytic subunit [K02327; EC 2.7.7.7]
- PFHG_01080: conserved hypothetical protein [K02328]
- PFHG_04267: hypothetical protein similar to DNA polymerase epsilon catalytic subunit A [K02324; EC 2.7.7.7]
- PFHG_02075: hypothetical protein similar to DNA polymerase epsilon subunit b [K02325; EC 2.7.7.7]
- PFHG_02913: hypothetical protein similar to proliferating cell nuclear antigen 2 [K04802]
- PFHG_03284: proliferating cell nuclear antigen [K04802]
- PFHG_03580: hypothetical protein similar to proliferating cell nuclear antigen [K04802]
- PFHG_02694: hypothetical protein similar to replication factor C subunit 1 [K10754]
- PFHG_02681: replication factor C [K10755]
- PFHG_02135: replication factor c subunit 4 [K10755]
- PFHG_01785: conserved hypothetical protein [K10756]
- PFHG_04842: replication factor C3 [K10756]
- PFHG_03399: hypothetical protein similar to flap endonuclease-1 [K04799; EC 3.1.-.-]
- PFHG_01978: hypothetical protein [K10747; EC 6.5.1.1, 6.5.1.6, 6.5.1.7]
